A KEGG organism pathway
Organism: Listeria monocytogenes SLCC2372 (serotype 1/2c) (Prokaryotes > Bacteria > Bacilli > Listeria)
Projected from a reference pathway through KEGG orthologs, so not all of it need apply to this organism.

Reaction sequence 1:
Step 1: Acetyl-CoA <=> Acetyl phosphate. Acetyl-CoA + Orthophosphate <=> CoA + Acetyl phosphate (R00230, EC 2.3.1.8). Catalysed by phosphate acetyltransferase: pta (LMOSLCC2372_2170).
Step 2: Acetyl phosphate <=> Acetate. ATP + Acetate <=> ADP + Acetyl phosphate (R00315, EC 2.7.2.1). Catalysed by acetate kinase: ackA-1 (LMOSLCC2372_1163), ackA-2 (LMOSLCC2372_1645).

Reaction sequence 2 (genes listed for only part of it):
Step 1: Acetyl-CoA => Pyruvate. 2 Reduced ferredoxin + Acetyl-CoA + CO2 + 2 H+ <=> 2 Oxidized ferredoxin + Pyruvate + CoA (R01196, EC 1.2.7.1). Catalysed by pyruvate-ferredoxin/flavodoxin oxidoreductase: LMOSLCC2372_0839. Alternatively: Pyruvate + CoA + Oxidized flavodoxin <=> Acetyl-CoA + CO2 + Reduced flavodoxin (R10866, EC 1.2.8.1). Catalysed by pyruvate-ferredoxin/flavodoxin oxidoreductase: LMOSLCC2372_0839.
Step 2: Pyruvate => Phosphoenolpyruvate. ATP + Pyruvate + Orthophosphate <=> AMP + Phosphoenolpyruvate + Diphosphate (R00206, EC 2.7.9.1). Catalysed by pyruvate, orthophosphate dikinase: ppdK (LMOSLCC2372_1933).
Step 3: Phosphoenolpyruvate => Oxaloacetate. Reaction R00345. No gene is listed for this step.
  Alternative to steps 2-3: Pyruvate => Oxaloacetate. ATP + Pyruvate + HCO3- <=> ADP + Orthophosphate + Oxaloacetate (R00344, EC 6.4.1.1). Catalysed by pyruvate carboxylase: pycA (LMOSLCC2372_1086).
Step 4: Oxaloacetate => (S)-Malate. Reaction R00342. No gene is listed for this step.
Step 5: (S)-Malate <=> Fumarate. (S)-Malate <=> Fumarate + H2O (R01082, EC 4.2.1.2). Catalysed by fumarate hydratase, class II: fumC (LMOSLCC2372_2293).
Step 6: Fumarate <=> Succinate. Reaction R02164 or R00402. No gene is listed for this step.
Step 7: Succinate => Succinyl-CoA. Reaction R00405. No gene is listed for this step.
Step 8: Succinyl-CoA => 2-Oxoglutarate. Reaction R01197. No gene is listed for this step.
Step 9: 2-Oxoglutarate => Isocitrate. Isocitrate + NADP+ <=> 2-Oxoglutarate + CO2 + NADPH + H+ (R00267, EC 1.1.1.42). Catalysed by isocitrate dehydrogenase: citC (LMOSLCC2372_1629).
Step 10: Isocitrate => cis-Aconitate. Isocitrate <=> cis-Aconitate + H2O (R01900, EC 4.2.1.3). Catalysed by aconitate hydratase: acnA (LMOSLCC2372_1707).
Step 11: cis-Aconitate => Citrate. Citrate <=> cis-Aconitate + H2O (R01325, EC 4.2.1.3). Catalysed by aconitate hydratase: acnA.
Step 12: Citrate => (3S)-Citryl-CoA. Reaction R01322. No gene is listed for this step.
Step 13: (3S)-Citryl-CoA => Oxaloacetate + Acetyl-CoA. Reaction R00354. No gene is listed for this step.

Further reactions:
  Acetyl-CoA => Malonyl-CoA. ATP + Acetyl-CoA + HCO3- <=> ADP + Orthophosphate + Malonyl-CoA (R00742, EC 6.4.1.2). Catalysed by acetyl-CoA carboxylase, biotin carboxylase subunit: accC (LMOSLCC2372_1418); acetyl-CoA carboxylase carboxyl transferase subunit alpha: accA (LMOSLCC2372_1635); acetyl-CoA carboxylase carboxyl transferase subunit beta: accD (LMOSLCC2372_1636); acetyl-CoA carboxylase biotin carboxyl carrier protein: accB (LMOSLCC2372_1417).
  Acetoacetyl-CoA => Acetyl-CoA. 2 Acetyl-CoA <=> CoA + Acetoacetyl-CoA (R00238, EC 2.3.1.9). Catalysed by acetyl-CoA C-acetyltransferase: LMOSLCC2372_1475.
  Formate + Tetrahydrofolate => 10-Formyltetrahydrofolate. Tetrahydrofolate + Formate + ATP <=> ADP + Orthophosphate + 10-Formyltetrahydrofolate (R00943, EC 6.3.4.3). Catalysed by formate--tetrahydrofolate ligase: fhs (LMOSLCC2372_1943).
  10-Formyltetrahydrofolate => 5,10-Methenyltetrahydrofolate. 5,10-Methenyltetrahydrofolate + H2O <=> 10-Formyltetrahydrofolate + H+ (R01655, EC 3.5.4.9). Catalysed by methylenetetrahydrofolate dehydrogenase (NADP+) / methenyltetrahydrofolate cyclohydrolase: folD (LMOSLCC2372_1421).
  5,10-Methenyltetrahydrofolate => 5,10-Methylenetetrahydrofolate. 5,10-Methylenetetrahydrofolate + NADP+ <=> 5,10-Methenyltetrahydrofolate + NADPH (R01220, EC 1.5.1.5). Catalysed by methylenetetrahydrofolate dehydrogenase (NADP+) / methenyltetrahydrofolate cyclohydrolase: folD.
  Acetate => Acetyl-CoA. ATP + Acetate + CoA <=> AMP + Diphosphate + Acetyl-CoA (R00235, EC 6.2.1.1). Catalysed by acetyl-CoA synthetase: acsA (LMOSLCC2372_2799).

The pathway described above: Carbon fixation pathways in prokaryotes - Listeria monocytogenes SLCC2372 (serotype 1/2c)
KEGG pathway lmx00720
Class: Metabolism > Energy metabolism

Carbon fixation is an important pathway for autotrophs living in various environments. Plants and cyanobacteria fix CO2 as organic compounds using solar energy mainly by the reductive pentose phosphate cycle (also called Calvin cycle, Calvin-Benson cycle, or Calvin-Benson-Bassham cycle). There are, at least, five additional carbon fixation pathways known to exist in autotrophic bacteria and archaea, which differ in reducing compounds, energy source, and oxygen sensitivity of enzymes. (i) The reductive citric acid cycle (Arnon-Buchanan cycle) is found in microaerophiles and anaerobes, such as green sulfur bacteria. In one complete turn of this cycle, four molecules of CO2 are fixed by the enzymes that are sensitive to oxygen, resulting in the production of one molecule of oxaloacetate, which is itself an intermediate of the cycle. (ii) The reductive acetyl-CoA pathway (Wood-Ljungdahl pathway) is found in strictly anaerobic bacteria and archaea (Proteobacteria, Planctomycetes, Spirochaetes, and Euryarchaeota), some of which are methane-forming. A bifunctional enzyme, carbon monoxide dehydrogenase/acetyl-CoA synthase, catalyzes the reactions from CO2 to CO and from CO2 to a methyl group, and then to generate acetyl-CoA. (iii) The 3-hydroxypropionate bicycle is found in some green non-sulphur bacteria of the family Chloroflexaceae. In one complete turn of this bicycle, three molecules of bicarbonate are converted into one molecule of pyruvate. In addition, this bicycle provides the secondary benefit of useful intermediates for biosynthesis: acetyl-CoA, glyoxylate, and succinyl-CoA. (iv) The hydroxypropionate-hydroxybutyrate cycle is found in aerobic Crenarchaeota, Acidianus, Metallosphaera, and Sulfolobales. Some of the intermediates and the carboxylation reactions are the same as in the 3-hydroxypropionate bicycle. One complete turn of this cycle generates two molecules of acetyl-CoA, one of which is reutilized in the the cycle and the other is removed for cell material biosynthesis. (v) The dicarboxylate-hydroxybutyrate cycle was named after its intermediates: succinate (a kind of dicarboxylate) and hydroxybutyrate. This cycle has been found only in Ignicoccus hospitals, a strictly anaerobic hyperthermophilic archaea. Recent genome study suggests that this cycle may exist in Desulfurococcales (to which Ignicoccus belongs) and Thermoproteales (a taxon close to the origin of archaea). The first half of the cycle, from acetyl-CoA to succinate-CoA, corresponds to the reductive citric acid cycle and the latter half of the cycle, from succinate-CoA to two molecules of acetyl-CoA, corresponds to the hydroxypropionate-hydroxybutyrate cycle.

Modules complete in this genome:
  Phosphate acetyltransferase-acetate kinase pathway, acetyl-CoA => acetate (M00579)
